Pantothenate and CoA biosynthesis in Helicobacter pylori 83
Subsystem of 585538.3 (emmamglass/Bacterial_Pathogens_GENRE_Database), a genome-scale metabolic model of Helicobacter pylori 83. It holds 10 reactions and 7 genes.
The model file names no subsystems; reactions are grouped by the subsystem or pathway that their identifiers have in BiGG, VMH, KEGG or MetaCyc, so a group may be only a fragment of its pathway.
Gene identifiers with a prefix, such as hpx:HMPREF0462_0546, appear to be sequence matches in KEGG and can belong to other species.

1. ATP:pantothenate 4'-phosphotransferase, EC 2.7.1.33, 2.7.1.34
   Pantetheine + ATP <=> Phosphopantetheine + ADP + H+  (cytosol)
   Genes: hpx:HMPREF0462_0546

2. Pantetheine-Phosphate Adenylyltransferase, EC 2.7.7.3
   ATP + Phosphopantetheine => PPi + Dephospho-CoA  (cytosol)
   Genes: hpx:HMPREF0462_1458

3. Dephospho-Coa Kinase, EC 2.7.1.24
   Dephospho-CoA + ATP => ADP + CoA + H+  (cytosol)
   Genes: hpx:HMPREF0462_0575

4. ATP:pantothenate 4'-phosphotransferase, EC 2.7.1.33
   PAN + ATP <=> 4-phosphopantothenate + ADP + H+  (cytosol)
   Genes: hpx:HMPREF0462_0546

5. (R)-4'-Phosphopantothenate:L-Cysteine Ligase, EC 6.3.2.5
   4-phosphopantothenate + CTP + L-Cysteine => PPi + CMP + 2 H+ + (R)-4'-Phosphopantothenoyl-L-cysteine  (cytosol)
   Genes: hpx:HMPREF0462_0566

6. ATP:pantothenate 4'-phosphotransferase, EC 2.7.1.33
   N-Pantothenoylcysteine + ATP <=> (R)-4'-Phosphopantothenoyl-L-cysteine + ADP + H+  (cytosol)
   Genes: hpx:HMPREF0462_0546

7. N-[(R)-4'-Phosphopantothenoyl]-L-cysteine carboxy-lyase, EC 4.1.1.36
   (R)-4'-Phosphopantothenoyl-L-cysteine + H+ => CO2 + Phosphopantetheine  (cytosol)
   Genes: hpx:HMPREF0462_0566

8. 3-CH3-2-OXOBUTANOATE-OH-CH3-XFER-RXN, EC 2.1.2.11
   H2O + 3-Methyl-2-oxobutanoate + 5-10-Methylenetetrahydrofolate <=> 2-Dehydropantoate + Tetrahydrofolate  (cytosol)
   Genes: hpx:HMPREF0462_0448

9. 2,3-Dihydroxy-3-Methylbutanoate:Nadp+ Oxidoreductase (Isomerizing), EC 1.1.1.86
   ALCTT + NADPH + H+ <=> 2,3-Dihydroxy-isovalerate + NADP  (cytosol)
   Genes: hpx:HMPREF0462_0388

10. CoA:apo-[acyl-carrier-protein] pantetheinephosphotransferase, EC 2.7.8.-, 2.7.8.7
   apo-ACP + CoA <=> Adenosine 3-5-bisphosphate + ACP  (cytosol)
   Genes: hpx:HMPREF0462_0599